One subsystem of Serratia_liquefaciens_S45_bc45_testmultiplegenomes (TheMEMOLab/SalmonMicrobialGenomeAtlas_SMGA), a genome-scale metabolic model of Serratia liquefaciens: 6 reactions and 9 genes.
The model file names no subsystems; reactions are grouped by the subsystem or pathway that their identifiers have in BiGG, VMH, KEGG or MetaCyc, so a group may be only a fragment of its pathway.

reaction | equation | compartment | EC | gene rule | PMID
sn Glycero 3 phosphocholine glycerophosphohydrolase | H2O + Sn-Glycero-3-phosphocholine -> H+ + Glycerol 3-phosphate + Choline | cytosol | 3.1.4.2, 3.1.4.46 | Serratia_liquefaciens_S45_bc45__testmultiplegenomes.RAST.CDS.955 or Serratia_liquefaciens_S45_bc45__testmultiplegenomes.RAST.CDS.1674 or Serratia_liquefaciens_S45_bc45__testmultiplegenomes.RAST.CDS.1673 | -
sn Glycerol 3 phosphate NAD plus 2 oxidoreductase | NAD+ + Glycerol 3-phosphate <-> H+ + NADH + Dihydroxyacetone phosphate | cytosol | 1.1.1.8, 1.1.1.94 | Serratia_liquefaciens_S45_bc45__testmultiplegenomes.RAST.CDS.2037 | -
sn Glycerol 3 phosphate NADP plus 2 oxidoreductase | NADP+ + Glycerol 3-phosphate <-> H+ + NADPH + Dihydroxyacetone phosphate | cytosol | 1.1.1.94 | Serratia_liquefaciens_S45_bc45__testmultiplegenomes.RAST.CDS.2037 | -
sn Glycerol 3 phosphate acceptor 2 oxidoreductase | H+ + FAD + Glycerol 3-phosphate <-> FADH2 + Dihydroxyacetone phosphate | cytosol | 1.1.5.3, 1.1.99.5 | Serratia_liquefaciens_S45_bc45__testmultiplegenomes.RAST.CDS.1718 or Serratia_liquefaciens_S45_bc45__testmultiplegenomes.RAST.CDS.1717 or Serratia_liquefaciens_S45_bc45__testmultiplegenomes.RAST.CDS.2200 | -
sn Glycero 3 phosphoethanolamine glycerophosphohydrolase | H2O + Sn-Glycero-3-phosphoethanolamine -> H+ + Ethanolamine + Glycerol 3-phosphate | cytosol | 3.1.4.2, 3.1.4.46 | Serratia_liquefaciens_S45_bc45__testmultiplegenomes.RAST.CDS.1674 or Serratia_liquefaciens_S45_bc45__testmultiplegenomes.RAST.CDS.955 or Serratia_liquefaciens_S45_bc45__testmultiplegenomes.RAST.CDS.1673 | -
ethanolamine ammonia lyase acetaldehyde forming | Ethanolamine -> Ammonium + Acetaldehyde | cytosol | 4.3.1.7 | Serratia_liquefaciens_S45_bc45__testmultiplegenomes.RAST.CDS.3411 or Serratia_liquefaciens_S45_bc45__testmultiplegenomes.RAST.CDS.3410 | -

Subsystem: Glycerophospholipid metabolism